Diaphorobacter-nitroreducens (paromita98/RECONSTRUCTION-OF-GENOME-SCALE-METABOLIC-MODEL): D-glucosaminate degradation
Organism: Diaphorobacter nitroreducens
3 reactions and 1 gene.

1. 2-dehydro-3-deoxy-D-galactonate-6-phosphate D-glyceraldehyde-3-phosphate-lyase (pyruvate-forming) (rxn00783_c0), EC 4.1.2.55, 4.1.2.14
   2-Dehydro-3-deoxy-D-galactonate 6-phosphate <=> Pyruvate + Glyceraldehyde3-phosphate  (cytosol)
   Genes: NZ_CP016278_1_924319_924930

2. 2-dehydro-3-deoxy-D-gluconate-6-phosphate D-glyceraldehyde-3-phosphate-lyase (rxn03884_c0), EC 4.1.2.55, 4.1.2.14
   2-Keto-3-deoxy-6-phosphogluconate <=> Pyruvate + Glyceraldehyde3-phosphate  (cytosol)
   Genes: NZ_CP016278_1_924319_924930

3. D-4-Hydroxy-2-oxoglutarate glyoxylate-lyase (rxn15044_c0), EC 4.1.2.55, 4.1.2.14
   (2R)-2-hydroxy-4-oxopentanedioate <=> Pyruvate + Glyoxalate  (cytosol)
   Genes: NZ_CP016278_1_924319_924930